One subsystem of AGORA2 Escherichia coli DEC6E, a genome-scale metabolic model of Escherichia coli DEC6E, version 2.01: 3 reactions and 2 genes.

1. 3-Hydroxy-OPC4-CoA :NAD+ Oxidoreductase
   3-Hydroxy-OPC4-CoA + Nicotinamide adenine dinucleotide ⇌ 3-Oxo-OPC4-CoA + proton + Nicotinamide adenine dinucleotide - reduced  (cytosol)
   Genes: BB92_RS10620 or BB92_RS03215

2. 3-Hydroxy-OPC6-CoA:NAD+ Oxidoreductase
   3-Hydroxy-OPC6-CoA + Nicotinamide adenine dinucleotide ⇌ 3-Oxo-OPC6-CoA + proton + Nicotinamide adenine dinucleotide - reduced  (cytosol)
   Genes: BB92_RS03215 or BB92_RS10620

3. 3-Hydroxy-OPC8-CoA:NAD+ Oxidoreductase
   3-Hydroxy-OPC8-CoA + Nicotinamide adenine dinucleotide ⇌ 3-Oxo-OPC8-CoA + proton + Nicotinamide adenine dinucleotide - reduced  (cytosol)
   Genes: BB92_RS10620 or BB92_RS03215

Genes: BB92_RS10620, BB92_RS03215

Subsystem: Fatty acid biosynthesis